One subsystem of Lactobacillus rhamnosus strain Lrh25 (Tjmoutinho/Lactobacillus), a genome-scale metabolic model of Lacticaseibacillus rhamnosus: 12 reactions and 13 genes.
The model file names no subsystems; reactions are grouped by the subsystem or pathway that their identifiers have in BiGG, VMH, KEGG or MetaCyc, so a group may be only a fragment of its pathway.

1. Succinate-semialdehyde:NADP+ oxidoreductase, EC 1.2.1.16, 1.2.1.79
   H2O + NADP + 4-Oxobutanoate -> NADPH + Succinate + 2 H+  (cytosol)
   Genes: 47715_._160_._peg_._2783

2. N-Acetyl-L-aspartate amidohydrolase, EC 3.5.1.15
   H2O + N-Acetyl-L-aspartate <-> Acetate + L-Aspartate  (cytosol)
   Genes: 47715_._160_._peg_._117

3. L-Aspartate:2-oxoglutarate aminotransferase, EC 2.6.1.1
   2-Oxoglutarate + L-Aspartate <-> L-Glutamate + Oxaloacetate  (cytosol)
   Genes: 47715_._160_._peg_._1727 or 47715_._160_._peg_._2430

4. L-Glutamate:ammonia ligase (ADP-forming), EC 6.3.1.2
   ATP + NH3 + L-Glutamate -> ADP + Phosphate + L-Glutamine + H+  (cytosol)
   Genes: 47715_._160_._peg_._576

5. L-Glutamate:NADP+ oxidoreductase (transaminating), EC 1.4.1.13
   NADP + 2 L-Glutamate <-> NADPH + 2-Oxoglutarate + L-Glutamine + H+  (cytosol)
   Genes: 47715_._160_._peg_._1886 and 47715_._160_._peg_._1887

6. L-Glutamate:NADP+ oxidoreductase (deaminating), EC 1.4.1.3, 1.4.1.4
   H2O + NADP + L-Glutamate <-> NADPH + NH3 + 2-Oxoglutarate + H+  (cytosol)
   Genes: 47715_._160_._peg_._1047

7. L-Citrulline:L-aspartate ligase (AMP-forming), EC 6.3.4.5
   ATP + L-Aspartate + Citrulline <-> PPi + AMP + 2 H+ + L-Argininosuccinate  (cytosol)
   Genes: 47715_._160_._peg_._173

8. 2-(Nomega-L-arginino)succinate arginine-lyase (fumarate-forming), EC 4.3.2.1
   L-Argininosuccinate <-> L-Arginine + Fumarate  (cytosol)
   Genes: 47715_._160_._peg_._174

9. L-Aspartate ammonia-lyase, EC 3.5.1.38, 4.3.1.1
   L-Aspartate <-> NH3 + Fumarate  (cytosol)
   Genes: 47715_._160_._peg_._1424

10. Succinate-semialdehyde:NAD+ oxidoreductase, EC 1.2.1.16, 1.2.1.24
   H2O + NAD + 4-Oxobutanoate -> NADH + Succinate + 2 H+  (cytosol)
   Genes: 47715_._160_._peg_._2783

11. Carbon-dioxide:ammonia ligase (ADP-forming,carbamate-phosphorylating), EC 6.3.4.16, 6.3.4.16-
   H2O + 2 ATP + CO2 + NH3 <-> 2 ADP + Phosphate + 3 H+ + Carbamoylphosphate  (cytosol)
   Genes: 47715_._160_._peg_._2452

12. L-Asparagine amidohydrolase, EC 3.5.1.1, 3.5.1.38
   H2O + L-Asparagine -> NH3 + L-Aspartate  (cytosol)
   Genes: 47715_._160_._peg_._2559

Subsystem: Alanine, aspartate and glutamate metabolism